One subsystem of Lactobacillus gasseri strain 505 (Tjmoutinho/Lactobacillus), a genome-scale metabolic model of Lactobacillus gasseri: 8 reactions and 5 genes.
The model file names no subsystems; reactions are grouped by the subsystem or pathway that their identifiers have in BiGG, VMH, KEGG or MetaCyc, so a group may be only a fragment of its pathway.

- NADP + 5-10-Methylenetetrahydrofolate <-> NADPH + 5-10-Methenyltetrahydrofolate in the cytosol. 5,10-methylenetetrahydrofolate:NADP+ oxidoreductase (EC 1.5.1.5), encoded by 1596__SBML_DOT&SBML_DOT__peg_._138 and 1596__SBML_DOT&SBML_DOT__peg_._138.
- H2O + 5-10-Methenyltetrahydrofolate <-> H+ + 10-Formyltetrahydrofolate in the cytosol. 5,10-Methenyltetrahydrofolate 5-hydrolase(decyclizing) (EC 3.5.4.9), encoded by 1596__SBML_DOT&SBML_DOT__peg_._690 or (1596__SBML_DOT&SBML_DOT__peg_._138 and 1596__SBML_DOT&SBML_DOT__peg_._138).
- ATP + Formate + Tetrahydrofolate <-> ADP + Phosphate + 10-Formyltetrahydrofolate in the cytosol. Formate:tetrahydrofolate ligase (ADP-forming) (EC 6.3.4.3), encoded by 1596__SBML_DOT&SBML_DOT__peg_._690.
- L-Glutamate + 5-Formyltetrahydrofolate <-> H+ + Tetrahydrofolate + N-Formyl-L-glutamate in the cytosol. 5-Formyltetrahydrofolate:L-glutamate N-formiminotransferase (EC 2.1.2.5), encoded by 1596__SBML_DOT&SBML_DOT__peg_._148.
- NADP + Tetrahydrofolate <-> NADPH + H+ + Dihydrofolate in the cytosol. 5,6,7,8-Tetrahydrofolate:NADP+ oxidoreductase (EC 1.5.1.3), encoded by 1596__SBML_DOT&SBML_DOT__peg_._1911.
- NADP + Dihydrofolate <-> NADPH + H+ + Folate in the cytosol. Dihydrofolate:NADP+ oxidoreductase (EC 1.5.1.3), encoded by 1596__SBML_DOT&SBML_DOT__peg_._1911.
- ATP + 5-Formyltetrahydrofolate -> ADP + Phosphate + 5-10-Methenyltetrahydrofolate in the cytosol. 5-Formyltetrahydrofolate cyclo-ligase (ADP-forming) (EC 6.3.3.2), encoded by 1596__SBML_DOT&SBML_DOT__peg_._1700.
- NADPH + H+ + 5-10-Methylenetetrahydrofolate -> NADP + 5-Methyltetrahydrofolate in the cytosol. 5-methyltetrahydrofolate:NADP+ oxidoreductase (EC 1.5.1.20), no gene assigned.

Genes: 1596__SBML_DOT&SBML_DOT__peg_._138, 1596__SBML_DOT&SBML_DOT__peg_._148, 1596__SBML_DOT&SBML_DOT__peg_._690, 1596__SBML_DOT&SBML_DOT__peg_._1700, 1596__SBML_DOT&SBML_DOT__peg_._1911

Subsystem: One carbon pool by folate